# Lysine biosynthesis - Arthrobacter sp. PAMC 25486
KEGG pathway arm00300
Organism: Arthrobacter sp. PAMC 25486 (Prokaryotes > Bacteria > Actinomycetota > Arthrobacter)
Projected from a reference pathway through KEGG orthologs, so not all of it need apply to this organism.
Class: Metabolism > Amino acid metabolism

Lysine biosynthesis, succinyl-DAP pathway, aspartate => lysine (module M00016, complete in this genome):
1) L-Aspartate => 4-Phospho-L-aspartate. ATP + L-Aspartate <=> ADP + 4-Phospho-L-aspartate (R00480, EC 2.7.2.4). Catalysed by aspartate kinase: ART_2400.
2) 4-Phospho-L-aspartate => L-Aspartate 4-semialdehyde. L-Aspartate 4-semialdehyde + Orthophosphate + NADP+ <=> 4-Phospho-L-aspartate + NADPH + H+ (R02291, EC 1.2.1.11). Catalysed by aspartate-semialdehyde dehydrogenase: ART_2173.
3) L-Aspartate 4-semialdehyde => (2S,4S)-4-Hydroxy-2,3,4,5-tetrahydrodipicolinate. L-Aspartate 4-semialdehyde + Pyruvate <=> (2S,4S)-4-Hydroxy-2,3,4,5-tetrahydrodipicolinate + H2O (R10147, EC 4.3.3.7). Catalysed by 4-hydroxy-tetrahydrodipicolinate synthase: ART_0992, ART_3267, ART_4286.
4) (2S,4S)-4-Hydroxy-2,3,4,5-tetrahydrodipicolinate => 2,3,4,5-Tetrahydrodipicolinate. 2,3,4,5-Tetrahydrodipicolinate + NAD+ + H2O <=> (2S,4S)-4-Hydroxy-2,3,4,5-tetrahydrodipicolinate + NADH + H+ (R04198, EC 1.17.1.8). Catalysed by 4-hydroxy-tetrahydrodipicolinate reductase: ART_4283. Alternatively: 2,3,4,5-Tetrahydrodipicolinate + NADP+ + H2O <=> (2S,4S)-4-Hydroxy-2,3,4,5-tetrahydrodipicolinate + NADPH + H+ (R04199, EC 1.17.1.8). Catalysed by 4-hydroxy-tetrahydrodipicolinate reductase: ART_4283.
5) 2,3,4,5-Tetrahydrodipicolinate => N-Succinyl-2-L-amino-6-oxoheptanedioate. Succinyl-CoA + 2,3,4,5-Tetrahydrodipicolinate + H2O <=> CoA + N-Succinyl-2-L-amino-6-oxoheptanedioate (R04365, EC 2.3.1.117). Catalysed by 2,3,4,5-tetrahydropyridine-2,6-dicarboxylate N-succinyltransferase: ART_1892.
6) N-Succinyl-2-L-amino-6-oxoheptanedioate <=> N-Succinyl-LL-2,6-diaminoheptanedioate. N-Succinyl-LL-2,6-diaminoheptanedioate + 2-Oxoglutarate <=> N-Succinyl-2-L-amino-6-oxoheptanedioate + L-Glutamate (R04475, EC 2.6.1.17). Catalysed by acetylornithine/N-succinyldiaminopimelate aminotransferase: ART_4348; N-succinyldiaminopimelate aminotransferase: ART_1202.
7) N-Succinyl-LL-2,6-diaminoheptanedioate => LL-2,6-Diaminoheptanedioate. N-Succinyl-LL-2,6-diaminoheptanedioate + H2O <=> Succinate + LL-2,6-Diaminoheptanedioate (R02734, EC 3.5.1.18). Catalysed by succinyl-diaminopimelate desuccinylase: ART_1890.
8) LL-2,6-Diaminoheptanedioate <=> meso-2,6-Diaminoheptanedioate (R02735, EC 5.1.1.7). Catalysed by diaminopimelate epimerase: ART_4299.
9) meso-2,6-Diaminoheptanedioate => L-Lysine. meso-2,6-Diaminoheptanedioate <=> L-Lysine + CO2 (R00451, EC 4.1.1.20). Catalysed by diaminopimelate decarboxylase: ART_0391, ART_1464.

Further reactions:
- 2-Oxoadipate <=> L-2-Aminoadipate. L-2-Aminoadipate + 2-Oxoglutarate <=> 2-Oxoadipate + L-Glutamate (R01939, EC 2.6.1.39). Catalysed by 2-aminoadipate transaminase: ART_2864.
- L-2-Amino-6-oxoheptanedioate <=> meso-2,6-Diaminoheptanedioate. meso-2,6-Diaminoheptanedioate + NADP+ + H2O <=> L-2-Amino-6-oxoheptanedioate + Ammonia + NADPH + H+ (R02755, EC 1.4.1.16). Catalysed by diaminopimelate dehydrogenase: ART_1975.
- meso-2,6-Diaminoheptanedioate => UDP-N-acetylmuramoyl-L-alanyl-gamma-D-glutamyl-meso-2,6-diaminopimelate. ATP + UDP-N-acetylmuramoyl-L-alanyl-D-glutamate + meso-2,6-Diaminoheptanedioate <=> ADP + Orthophosphate + UDP-N-acetylmuramoyl-L-alanyl-gamma-D-glutamyl-meso-2,6-diaminopimelate (R02788, EC 6.3.2.13). Catalysed by UDP-N-acetylmuramoyl-L-alanyl-D-glutamate--2,6-diaminopimelate ligase: ART_0110.
- UDP-N-acetylmuramoyl-L-alanyl-gamma-D-glutamyl-meso-2,6-diaminopimelate => UDP-N-acetylmuramoyl-L-alanyl-D-glutamyl-6-carboxy-L-lysyl-D-alanyl-D-alanine. ATP + UDP-N-acetylmuramoyl-L-alanyl-gamma-D-glutamyl-meso-2,6-diaminopimelate + D-Alanyl-D-alanine <=> ADP + Orthophosphate + UDP-N-acetylmuramoyl-L-alanyl-D-glutamyl-6-carboxy-L-lysyl-D-alanyl-D-alanine (R04617, EC 6.3.2.10). Catalysed by UDP-N-acetylmuramoyl-tripeptide--D-alanyl-D-alanine ligase: ART_0111.
- L-Homoserine <=> L-Aspartate 4-semialdehyde. L-Homoserine + NAD+ <=> L-Aspartate 4-semialdehyde + NADH + H+ (R01773, EC 1.1.1.3). Catalysed by homoserine dehydrogenase: ART_1463.
- L-Homoserine <=> L-Aspartate 4-semialdehyde. L-Homoserine + NADP+ <=> L-Aspartate 4-semialdehyde + NADPH + H+ (R01775, EC 1.1.1.3). Catalysed by homoserine dehydrogenase: ART_1463.

Compounds on the reference map, across all species:
Acetyl-CoA; 2-Oxoglutarate; L-Lysine; L-Aspartate; L-Homoserine; 2-Oxoadipate; L-Aspartate 4-semialdehyde; N6-(L-1,3-Dicarboxypropyl)-L-lysine; LL-2,6-Diaminoheptanedioate; meso-2,6-Diaminoheptanedioate; L-2-Aminoadipate; (R)-2-Hydroxybutane-1,2,4-tricarboxylate; 4-Phospho-L-aspartate; L-2-Amino-6-oxoheptanedioate; 2,3,4,5-Tetrahydrodipicolinate; (Z)-But-1-ene-1,2,4-tricarboxylate; L-2-Aminoadipate 6-semialdehyde; N6-Acetyl-LL-2,6-diaminoheptanedioate; N-Succinyl-LL-2,6-diaminoheptanedioate; N-Succinyl-2-L-amino-6-oxoheptanedioate; UDP-N-acetylmuramoyl-L-alanyl-gamma-D-glutamyl-meso-2,6-diaminopimelate; UDP-N-acetylmuramoyl-L-alanyl-D-glutamyl-6-carboxy-L-lysyl-D-alanyl-D-alanine; alpha-Aminoadipoyl-S-acyl enzyme; N-Acetyl-L-2-amino-6-oxopimelate; L-2-Aminoadipate adenylate; Homoisocitrate; L-Pyrrolysine; LysW-gamma-L-alpha-aminoadipate; LysW-gamma-L-alpha-aminoadipyl 6-phosphate; LysW-gamma-L-alpha-aminoadipate 6-semialdehyde; LysW-gamma-L-lysine; (2S,4S)-4-Hydroxy-2,3,4,5-tetrahydrodipicolinate; (2R,3R)-3-Methylornithine; (2R,3R)-3-Methylornithinyl-N6-lysine; (2R,3R)-3-Methylglutamyl-5-semialdehyde-N6-lysine

Modules complete in this genome:
- Lysine biosynthesis, DAP dehydrogenase pathway, aspartate => lysine (M00526)
- Lysine biosynthesis, succinyl-DAP pathway, aspartate => lysine (M00016)

Related pathways:
- Glycolysis / Gluconeogenesis; Citrate cycle (TCA cycle); Alanine, aspartate and glutamate metabolism; Glycine, serine and threonine metabolism; Lysine degradation; Peptidoglycan biosynthesis; Pyruvate metabolism
